# 2-Oxocarboxylic acid metabolism - Actinoplanes sp. NBRC 14428
KEGG pathway actr01210
Organism: Actinoplanes sp. NBRC 14428 (Prokaryotes > Bacteria > Actinomycetota > Actinoplanes)
Genes are placed on KEGG's reference pathway by orthology. The organism may not use every step.
Class: Pathway map

Valine/isoleucine biosynthesis, pyruvate => valine / 2-oxobutanoate => isoleucine (module M00019, complete in this genome):
Step 1: Pyruvate => (S)-2-Acetolactate. (S)-2-Acetolactate + CO2 <=> 2 Pyruvate (R00226, EC 2.2.1.6). Catalysed by acetolactate synthase I/II/III large subunit: ilvX (Asp14428_14300), ilvB (Asp14428_60590); acetolactate synthase I/III small subunit: ilvH (Asp14428_60600).
Step 2: (S)-2-Acetolactate <=> 3-Hydroxy-3-methyl-2-oxobutanoic acid (R05071, EC 1.1.1.86). Catalysed by ketol-acid reductoisomerase: ilvC (Asp14428_60610).
Step 3: 3-Hydroxy-3-methyl-2-oxobutanoic acid => (R)-2,3-Dihydroxy-3-methylbutanoate. (R)-2,3-Dihydroxy-3-methylbutanoate + NADP+ <=> 3-Hydroxy-3-methyl-2-oxobutanoic acid + NADPH + H+ (R04440, EC 1.1.1.86). Catalysed by ketol-acid reductoisomerase: ilvC.
- Alternative to steps 2-3: (S)-2-Acetolactate => (R)-2,3-Dihydroxy-3-methylbutanoate. (R)-2,3-Dihydroxy-3-methylbutanoate + NADP+ <=> (S)-2-Acetolactate + NADPH + H+ (R04439, EC 1.1.1.86). Catalysed by ketol-acid reductoisomerase: ilvC.
Step 4: (R)-2,3-Dihydroxy-3-methylbutanoate => 3-Methyl-2-oxobutanoic acid. (R)-2,3-Dihydroxy-3-methylbutanoate <=> 3-Methyl-2-oxobutanoic acid + H2O (R04441, EC 4.2.1.9). Catalysed by dihydroxy-acid dehydratase: ilvD (Asp14428_60570).
Step 5: 3-Methyl-2-oxobutanoic acid <=> L-Valine. L-Valine + 2-Oxoglutarate <=> 3-Methyl-2-oxobutanoic acid + L-Glutamate (R01214, EC 2.6.1.42). Catalysed by branched-chain amino acid aminotransferase: Asp14428_60670.
Step 6: New starting compound: 2-Oxobutanoate => (S)-2-Aceto-2-hydroxybutanoate. Pyruvate + 2-Oxobutanoate <=> (S)-2-Aceto-2-hydroxybutanoate + CO2 (R08648, EC 2.2.1.6). Catalysed by acetolactate synthase I/II/III large subunit: ilvX, ilvB; acetolactate synthase I/III small subunit: ilvH.
Step 7: (S)-2-Aceto-2-hydroxybutanoate <=> (R)-3-Hydroxy-3-methyl-2-oxopentanoate (R05069, EC 1.1.1.86). Catalysed by ketol-acid reductoisomerase: ilvC.
Step 8: (R)-3-Hydroxy-3-methyl-2-oxopentanoate => (R)-2,3-Dihydroxy-3-methylpentanoate. (R)-2,3-Dihydroxy-3-methylpentanoate + NADP+ <=> (R)-3-Hydroxy-3-methyl-2-oxopentanoate + NADPH + H+ (R05068, EC 1.1.1.86). Catalysed by ketol-acid reductoisomerase: ilvC.
Step 9: (R)-2,3-Dihydroxy-3-methylpentanoate => (S)-3-Methyl-2-oxopentanoic acid. (R)-2,3-Dihydroxy-3-methylpentanoate <=> (S)-3-Methyl-2-oxopentanoic acid + H2O (R05070, EC 4.2.1.9). Catalysed by dihydroxy-acid dehydratase: ilvD.
Step 10: (S)-3-Methyl-2-oxopentanoic acid <=> L-Isoleucine. L-Isoleucine + 2-Oxoglutarate <=> (S)-3-Methyl-2-oxopentanoic acid + L-Glutamate (R02199, EC 2.6.1.42). Catalysed by branched-chain amino acid aminotransferase: Asp14428_60670.

Citrate cycle, first carbon oxidation, oxaloacetate => 2-oxoglutarate (module M00010, complete in this genome):
Step 1: Oxaloacetate + Acetyl-CoA => Citrate. Citrate + CoA <=> Acetyl-CoA + H2O + Oxaloacetate (R00351, EC 2.3.3.1). Catalysed by citrate synthase: Asp14428_20720, Asp14428_20740, gltA_1 (Asp14428_39690), Asp14428_42320, gltA_2 (Asp14428_78430).
Step 2: Citrate => Isocitrate. Citrate <=> cis-Aconitate + H2O (R01325, EC 4.2.1.3). Catalysed by aconitate hydratase: Asp14428_23620. Then: Isocitrate <=> cis-Aconitate + H2O (R01900, EC 4.2.1.3). Catalysed by aconitate hydratase: Asp14428_23620. Alternatively: Citrate <=> Isocitrate (R01324, EC 4.2.1.3). Catalysed by aconitate hydratase: Asp14428_23620.
Step 3: Isocitrate => 2-Oxoglutarate. Isocitrate + NADP+ <=> Oxalosuccinate + NADPH + H+ (R01899, EC 1.1.1.42). Catalysed by isocitrate dehydrogenase: icd1 (Asp14428_37230). Then: Oxalosuccinate <=> 2-Oxoglutarate + CO2 (R00268, EC 1.1.1.42). Catalysed by isocitrate dehydrogenase: icd1. Alternatively: Isocitrate + NADP+ <=> 2-Oxoglutarate + CO2 + NADPH + H+ (R00267, EC 1.1.1.42). Catalysed by isocitrate dehydrogenase: icd1.

Ornithine biosynthesis, glutamate => ornithine (module M00028, complete in this genome):
Step 1: L-Glutamate => N-Acetyl-L-glutamate. Acetyl-CoA + L-Glutamate <=> CoA + N-Acetyl-L-glutamate (R00259, EC 2.3.1.1). Catalysed by amino-acid N-acetyltransferase: Asp14428_36790; glutamate N-acetyltransferase / amino-acid N-acetyltransferase: argJ (Asp14428_72750); N-acetylglutamate synthase: Asp14428_56320.
Step 2: N-Acetyl-L-glutamate => N-Acetyl-L-glutamate 5-phosphate. ATP + N-Acetyl-L-glutamate <=> ADP + N-Acetyl-L-glutamate 5-phosphate (R02649, EC 2.7.2.8). Catalysed by acetylglutamate kinase: argB (Asp14428_72760).
Step 3: N-Acetyl-L-glutamate 5-phosphate => N-Acetyl-L-glutamate 5-semialdehyde. N-Acetyl-L-glutamate 5-semialdehyde + Orthophosphate + NADP+ <=> N-Acetyl-L-glutamate 5-phosphate + NADPH + H+ (R03443, EC 1.2.1.38). Catalysed by N-acetyl-gamma-glutamyl-phosphate reductase: argC_2 (Asp14428_72740).
Step 4: N-Acetyl-L-glutamate 5-semialdehyde => N-Acetylornithine. N-Acetylornithine + 2-Oxoglutarate <=> N-Acetyl-L-glutamate 5-semialdehyde + L-Glutamate (R02283, EC 2.6.1.11). Catalysed by acetylornithine/N-succinyldiaminopimelate aminotransferase: argD (Asp14428_72770).
Step 5: N-Acetylornithine => L-Ornithine. N-Acetylornithine + L-Glutamate <=> L-Ornithine + N-Acetyl-L-glutamate (R02282, EC 2.3.1.35). Catalysed by glutamate N-acetyltransferase / amino-acid N-acetyltransferase: argJ.

Leucine biosynthesis, 2-oxoisovalerate => 2-oxoisocaproate (module M00432, complete in this genome):
Step 1: 3-Methyl-2-oxobutanoic acid + Acetyl-CoA => alpha-Isopropylmalate. alpha-Isopropylmalate + CoA <=> Acetyl-CoA + 3-Methyl-2-oxobutanoic acid + H2O (R01213, EC 2.3.3.13). Catalysed by 2-isopropylmalate synthase: leuA_1 (Asp14428_50520), leuA_2 (Asp14428_60690).
Step 2: alpha-Isopropylmalate => (2R,3S)-3-Isopropylmalate. alpha-Isopropylmalate <=> 2-Isopropylmaleate + H2O (R03968, EC 4.2.1.33). Catalysed by 3-isopropylmalate/(R)-2-methylmalate dehydratase large subunit: leuC (Asp14428_61120); 3-isopropylmalate/(R)-2-methylmalate dehydratase small subunit: leuD (Asp14428_61130). Then: (2R,3S)-3-Isopropylmalate <=> 2-Isopropylmaleate + H2O (R04001, EC 4.2.1.33). Catalysed by 3-isopropylmalate/(R)-2-methylmalate dehydratase large subunit: leuC; 3-isopropylmalate/(R)-2-methylmalate dehydratase small subunit: leuD.
Step 3: (2R,3S)-3-Isopropylmalate => 4-Methyl-2-oxopentanoate. (2R,3S)-3-Isopropylmalate + NAD+ <=> (2S)-2-Isopropyl-3-oxosuccinate + NADH + H+ (R04426, EC 1.1.1.85). Catalysed by 3-isopropylmalate dehydrogenase: leuB (Asp14428_60660). Then: 4-Methyl-2-oxopentanoate + CO2 <=> (2S)-2-Isopropyl-3-oxosuccinate (R01652). Non-enzymatic.

Pyruvate oxidation, pyruvate => acetyl-CoA (module M00307, complete in this genome):
Step 1: Pyruvate + Thiamin diphosphate => 2-(alpha-Hydroxyethyl)thiamine diphosphate. Pyruvate + Thiamin diphosphate <=> 2-(alpha-Hydroxyethyl)thiamine diphosphate + CO2 (R00014, EC 1.2.4.1, 2.2.1.6). Catalysed by pyruvate dehydrogenase E1 component: aceE (Asp14428_27640); acetolactate synthase I/II/III large subunit: ilvX, ilvB; acetolactate synthase I/III small subunit: ilvH.
Step 2: 2-(alpha-Hydroxyethyl)thiamine diphosphate + Enzyme N6-(lipoyl)lysine <=> [Dihydrolipoyllysine-residue acetyltransferase] S-acetyldihydrolipoyllysine + Thiamin diphosphate (R03270, EC 1.2.4.1). Catalysed by pyruvate dehydrogenase E1 component: aceE.
Step 3: [Dihydrolipoyllysine-residue acetyltransferase] S-acetyldihydrolipoyllysine => Acetyl-CoA + Enzyme N6-(dihydrolipoyl)lysine. Acetyl-CoA + Enzyme N6-(dihydrolipoyl)lysine <=> CoA + [Dihydrolipoyllysine-residue acetyltransferase] S-acetyldihydrolipoyllysine (R02569, EC 2.3.1.12). Catalysed by pyruvate dehydrogenase E2 component (dihydrolipoyllysine-residue acetyltransferase): Asp14428_26740.
- Alternative to steps 1-3: Pyruvate => Acetyl-CoA. Pyruvate + CoA + NAD+ <=> Acetyl-CoA + CO2 + NADH + H+ (R00209, EC 1.2.1.104). Catalysed by pyruvate dehydrogenase E1 component: aceE; dihydrolipoyl dehydrogenase: pdhD_1 (Asp14428_26730); pyruvate dehydrogenase E2 component (dihydrolipoyllysine-residue acetyltransferase): Asp14428_26740. Alternatively: 2 Reduced ferredoxin + Acetyl-CoA + CO2 + 2 H+ <=> 2 Oxidized ferredoxin + Pyruvate + CoA (R01196, EC 1.2.7.1, 1.2.7.11). Catalysed by 2-oxoglutarate/2-oxoacid ferredoxin oxidoreductase subunit alpha: Asp14428_53530; 2-oxoglutarate/2-oxoacid ferredoxin oxidoreductase subunit beta: Asp14428_53520; pyruvate-ferredoxin/flavodoxin oxidoreductase: nifJ-1 (Asp14428_08450). Alternatively: Pyruvate + CoA + Oxidized flavodoxin <=> Acetyl-CoA + CO2 + Reduced flavodoxin (R10866, EC 1.2.8.1). Catalysed by pyruvate-ferredoxin/flavodoxin oxidoreductase: nifJ-1.
Step 4: Enzyme N6-(dihydrolipoyl)lysine => Enzyme N6-(lipoyl)lysine. Enzyme N6-(dihydrolipoyl)lysine + NAD+ <=> Enzyme N6-(lipoyl)lysine + NADH + H+ (R07618, EC 1.8.1.4). Catalysed by dihydrolipoyl dehydrogenase: pdhD_1.

Lysine biosynthesis, mediated by LysW, 2-aminoadipate => lysine (module M00031, partly present):
Step 1: L-2-Aminoadipate => LysW-gamma-L-alpha-aminoadipate. L-2-Aminoadipate + alpha-Aminoadipate carrier protein LysW + ATP <=> LysW-gamma-L-alpha-aminoadipate + ADP + Orthophosphate (R09775, EC 6.3.2.43). Catalysed by [lysine-biosynthesis-protein LysW]---L-2-aminoadipate ligase: Asp14428_21600.
Step 2: LysW-gamma-L-alpha-aminoadipate => LysW-gamma-L-alpha-aminoadipyl 6-phosphate. LysW-gamma-L-alpha-aminoadipate + ATP <=> LysW-gamma-L-alpha-aminoadipyl 6-phosphate + ADP (R09776, EC 2.7.2.17). Catalysed by [amino group carrier protein]-L-2-aminoadipate/L-glutamate 6-kinase: Asp14428_21580.
Step 3: LysW-gamma-L-alpha-aminoadipyl 6-phosphate => LysW-gamma-L-alpha-aminoadipate 6-semialdehyde. LysW-gamma-L-alpha-aminoadipyl 6-phosphate + NADPH + H+ <=> LysW-gamma-L-alpha-aminoadipate 6-semialdehyde + NADP+ + Orthophosphate (R09777, EC 1.2.1.103). Catalysed by [amino group carrier protein]-6-phospho-L-2-aminoadipate/5-phospho-L-glutamate reductase: argC_1 (Asp14428_21590).
Step 4: LysW-gamma-L-alpha-aminoadipate 6-semialdehyde => LysW-gamma-L-lysine. Reaction R09778. No gene is listed for this step.
Step 5: LysW-gamma-L-lysine => L-Lysine. Reaction R09779. No gene is listed for this step.

Isoleucine biosynthesis, pyruvate => 2-oxobutanoate (module M00535, partly present):
Step 1: Pyruvate => (R)-2-Methylmalate. Reaction R07399. No gene is listed for this step.
Step 2: (R)-2-Methylmalate => 2-Methylmaleate. (R)-2-Methylmalate <=> 2-Methylmaleate + H2O (R03896, EC 4.2.1.35). Catalysed by 3-isopropylmalate/(R)-2-methylmalate dehydratase large subunit: leuC; 3-isopropylmalate/(R)-2-methylmalate dehydratase small subunit: leuD.
Step 3: 2-Methylmaleate => D-erythro-3-Methylmalate. 2-Methylmaleate + H2O <=> D-erythro-3-Methylmalate (R03898, EC 4.2.1.35). Catalysed by 3-isopropylmalate/(R)-2-methylmalate dehydratase large subunit: leuC; 3-isopropylmalate/(R)-2-methylmalate dehydratase small subunit: leuD.
Step 4: D-erythro-3-Methylmalate => 2-Oxobutanoate. 2-Oxobutanoate + CO2 + NADH + H+ <=> D-erythro-3-Methylmalate + NAD+ (R00994, EC 1.1.1.85). Catalysed by 3-isopropylmalate dehydrogenase: leuB.

Further reactions:
- LysW-L-glutamate => LysW-L-glutamyl 5-phosphate. LysW-L-glutamate + ATP <=> LysW-L-glutamyl 5-phosphate + ADP (R10930, EC 2.7.2.19). Catalysed by [amino group carrier protein]-L-2-aminoadipate/L-glutamate 6-kinase: Asp14428_21580.
- LysW-L-glutamyl 5-phosphate => LysW-L-glutamate 5-semialdehyde. LysW-L-glutamyl 5-phosphate + NADPH + H+ <=> LysW-L-glutamate 5-semialdehyde + NADP+ + Orthophosphate (R10931, EC 1.2.1.106). Catalysed by [amino group carrier protein]-6-phospho-L-2-aminoadipate/5-phospho-L-glutamate reductase: argC_1.
- L-Aspartate => 4-Phospho-L-aspartate. ATP + L-Aspartate <=> ADP + 4-Phospho-L-aspartate (R00480, EC 2.7.2.4). Catalysed by aspartate kinase: Asp14428_50540.
- 4-Phospho-L-aspartate => L-Aspartate 4-semialdehyde. L-Aspartate 4-semialdehyde + Orthophosphate + NADP+ <=> 4-Phospho-L-aspartate + NADPH + H+ (R02291, EC 1.2.1.11). Catalysed by aspartate-semialdehyde dehydrogenase: asd_1 (Asp14428_27040), asd_2 (Asp14428_50550).
- 2-Oxoglutarate <=> L-Glutamate. L-Alanine + 2-Oxoglutarate <=> Pyruvate + L-Glutamate (R00258, EC 2.6.1.2). Catalysed by alanine-synthesizing transaminase: Asp14428_22360.
- 2-Oxoglutarate => Succinyl-CoA. 2 Reduced ferredoxin + Succinyl-CoA + CO2 + 2 H+ <=> 2 Oxidized ferredoxin + 2-Oxoglutarate + CoA (R01197, EC 1.2.7.11, 1.2.7.3). Catalysed by 2-oxoglutarate/2-oxoacid ferredoxin oxidoreductase subunit alpha: Asp14428_53530; 2-oxoglutarate/2-oxoacid ferredoxin oxidoreductase subunit beta: Asp14428_53520.
- 2-Oxoglutarate => Succinyl-CoA. 2-Oxoglutarate + CoA + NAD+ <=> Succinyl-CoA + CO2 + NADH + H+ (R08549, EC 1.2.1.105). Catalysed by dihydrolipoyl dehydrogenase: pdhD_1; multifunctional 2-oxoglutarate metabolism enzyme: kgd (Asp14428_58520).
- 2-Oxoadipate => Glutaryl-CoA. 2-Oxoadipate + CoA + NAD+ <=> Glutaryl-CoA + CO2 + NADH + H+ (R01933, EC 1.2.1.-). Catalysed by dihydrolipoyl dehydrogenase: pdhD_1.
- 2-Oxoadipate <=> L-2-Aminoadipate. L-2-Aminoadipate + 2-Oxoglutarate <=> 2-Oxoadipate + L-Glutamate (R01939, EC 2.6.1.39). Catalysed by 2-aminoadipate transaminase: avtA (Asp14428_47280), Asp14428_48370.
- 3-Methyl-2-oxobutanoic acid => 2-Methylpropanoyl-CoA. 3-Methyl-2-oxobutanoic acid + CoA + NAD+ <=> 2-Methylpropanoyl-CoA + CO2 + NADH + H+ (R01210, EC 1.2.1.25). Catalysed by 2-oxoisovalerate dehydrogenase E1 component subunit alpha: Asp14428_15590, pdhA (Asp14428_46220); 2-oxoisovalerate dehydrogenase E1 component subunit beta: Asp14428_15580, Asp14428_46230; dihydrolipoyl dehydrogenase: pdhD_1; 2-oxoisovalerate dehydrogenase E2 component (dihydrolipoyl transacylase): pdhC (Asp14428_15570), Asp14428_46240; 2-oxoisovalerate dehydrogenase E1 component: Asp14428_27620.
- 2-Oxobutanoate <=> (S)-2-Aminobutanoate. (S)-2-Aminobutanoate + 2-Oxoglutarate <=> 2-Oxobutanoate + L-Glutamate (R10991, EC 2.6.1.42). Catalysed by branched-chain amino acid aminotransferase: Asp14428_60670.
- (S)-3-Methyl-2-oxopentanoic acid => (S)-2-Methylbutanoyl-CoA. (S)-3-Methyl-2-oxopentanoic acid + CoA + NAD+ <=> (S)-2-Methylbutanoyl-CoA + CO2 + NADH + H+ (R03171, EC 1.2.1.25). Catalysed by 2-oxoisovalerate dehydrogenase E1 component subunit alpha: Asp14428_15590, pdhA; 2-oxoisovalerate dehydrogenase E1 component subunit beta: Asp14428_15580, Asp14428_46230; dihydrolipoyl dehydrogenase: pdhD_1; 2-oxoisovalerate dehydrogenase E2 component (dihydrolipoyl transacylase): pdhC, Asp14428_46240; 2-oxoisovalerate dehydrogenase E1 component: Asp14428_27620.
- alpha-Isopropylmalate => (2R,3S)-3-Isopropylmalate. (2R,3S)-3-Isopropylmalate <=> alpha-Isopropylmalate (R10170, EC 4.2.1.33). Catalysed by 3-isopropylmalate/(R)-2-methylmalate dehydratase large subunit: leuC; 3-isopropylmalate/(R)-2-methylmalate dehydratase small subunit: leuD.
- (2R,3S)-3-Isopropylmalate => 4-Methyl-2-oxopentanoate. (2R,3S)-3-Isopropylmalate + NAD+ <=> 4-Methyl-2-oxopentanoate + CO2 + NADH + H+ (R10052, EC 1.1.1.85). Catalysed by 3-isopropylmalate dehydrogenase: leuB.
- 4-Methyl-2-oxopentanoate <=> L-Leucine. L-Leucine + 2-Oxoglutarate <=> 4-Methyl-2-oxopentanoate + L-Glutamate (R01090, EC 2.6.1.42). Catalysed by branched-chain amino acid aminotransferase: Asp14428_60670.
- 4-Methyl-2-oxopentanoate => 3-Methylbutanoyl-CoA. 4-Methyl-2-oxopentanoate + CoA + NAD+ <=> 3-Methylbutanoyl-CoA + CO2 + NADH + H+ (R01651, EC 1.2.1.25). Catalysed by 2-oxoisovalerate dehydrogenase E1 component subunit alpha: Asp14428_15590, pdhA; 2-oxoisovalerate dehydrogenase E1 component subunit beta: Asp14428_15580, Asp14428_46230; dihydrolipoyl dehydrogenase: pdhD_1; 2-oxoisovalerate dehydrogenase E2 component (dihydrolipoyl transacylase): pdhC, Asp14428_46240; 2-oxoisovalerate dehydrogenase E1 component: Asp14428_27620.
- L-Alanine <=> Pyruvate. L-Alanine + Glyoxylate <=> Pyruvate + Glycine (R00369, EC 2.6.1.-). Catalysed by 2-aminoadipate transaminase: avtA, Asp14428_48370.
- 2-(2'-Methylthio)ethylmalic acid <=> 3-(2'-Methylthio)ethylmalic acid (R08620, EC 4.2.1.170). Catalysed by 3-isopropylmalate/(R)-2-methylmalate dehydratase large subunit: leuC.
- Links 2-Oxo-5-methylthiopentanoic acid and Homomethionine. 2-Oxo-5-methylthiopentanoic acid + L-Amino acid <=> Homomethionine + 2-Oxo acid (R08622, EC 2.6.1.-). Catalysed by branched-chain amino acid aminotransferase: Asp14428_60670.
- 2-(3'-Methylthio)propylmalic acid <=> 3-(3'-Methylthio)propylmalic acid (R08624, EC 4.2.1.170). Catalysed by 3-isopropylmalate/(R)-2-methylmalate dehydratase large subunit: leuC.
- Links 2-Oxo-6-methylthiohexanoic acid and Dihomomethionine. 2-Oxo-6-methylthiohexanoic acid + L-Amino acid <=> Dihomomethionine + 2-Oxo acid (R08626, EC 2.6.1.-). Catalysed by branched-chain amino acid aminotransferase: Asp14428_60670.
- 2-(4'-Methylthio)butylmalic acid <=> 3-(4'-Methylthio)butylmalic acid (R08628, EC 4.2.1.170). Catalysed by 3-isopropylmalate/(R)-2-methylmalate dehydratase large subunit: leuC.
- 2-(5'-Methylthio)pentylmalic acid <=> 3-(5'-Methylthio)pentylmalic acid (R08634, EC 4.2.1.170). Catalysed by 3-isopropylmalate/(R)-2-methylmalate dehydratase large subunit: leuC.
- 2-(6'-Methylthio)hexylmalic acid <=> 3-(6'-Methylthio)hexylmalic acid (R08641, EC 4.2.1.170). Catalysed by 3-isopropylmalate/(R)-2-methylmalate dehydratase large subunit: leuC.
- 2-(7'-Methylthio)heptylmalic acid <=> 3-(7'-Methylthio)heptylmalic acid (R08645, EC 4.2.1.170). Catalysed by 3-isopropylmalate/(R)-2-methylmalate dehydratase large subunit: leuC.

Modules complete in this genome:
- Valine/isoleucine biosynthesis, pyruvate => valine / 2-oxobutanoate => isoleucine (M00019)
- Ornithine biosynthesis, glutamate => ornithine (M00028)
- Citrate cycle, first carbon oxidation, oxaloacetate => 2-oxoglutarate (M00010)
- Citrate cycle, second carbon oxidation, 2-oxoglutarate => oxaloacetate (M00011)
- Leucine biosynthesis, 2-oxoisovalerate => 2-oxoisocaproate (M00432)
- Pyruvate oxidation, pyruvate => acetyl-CoA (M00307)
